KBase model GCF_000767465.1: genome-scale metabolic model of Novosphingobium pentaromativorans US6-1

The model has 1168 reactions, 1093 metabolites and 954 genes. Metabolites by compartment: cytosol 1019, extracellular space 74.
The model file names no subsystems; reactions are grouped by the subsystem or pathway that their identifiers have in BiGG, VMH, KEGG or MetaCyc, so a group may be only a fragment of its pathway.

Subsystems (reactions, genes):
- Reactions with no subsystem: 207, 277
- Glycerophospholipid metabolism: 91, 14
- Exchange and demand reactions: 77, 0
- Transport: 51, 54
- Purine metabolism: 43, 44
- Pyrimidine metabolism: 38, 39
- Porphyrin and chlorophyll metabolism: 37, 28
- Fatty acid biosynthesis: 28, 56
- Valine, leucine and isoleucine degradation: 25, 46
- Glycine, serine and threonine metabolism: 24, 32
- Arginine and proline metabolism: 22, 39
- Glycolysis / Gluconeogenesis: 21, 61
- Phenylalanine, tyrosine and tryptophan biosynthesis: 19, 19
- Transport, Inner Membrane: 19, 11
- Fatty acid elongation: 18, 33
- Lipopolysaccharide biosynthesis: 18, 2
- Glyoxylate and dicarboxylate metabolism: 17, 37
- Alanine, aspartate and glutamate metabolism: 15, 28
- Histidine metabolism: 15, 33
- Ubiquinone and other terpenoid-quinone biosynthesis: 15, 14
- Cysteine and methionine metabolism: 14, 14
- Oxidative Phosphorylation: 13, 26
- Pentose phosphate pathway: 13, 15
- Terpenoid backbone biosynthesis: 12, 7
- Citrate cycle (TCA cycle): 11, 11
- Pantothenate and CoA biosynthesis: 11, 9
- Nicotinate and nicotinamide metabolism: 11, 11
- Pyruvate metabolism: 11, 18
- Phenylalanine metabolism: 10, 14
- Lipopolysaccharide Biosynthesis / Recycling: 10, 0
- Folate biosynthesis: 9, 10
- Riboflavin metabolism: 9, 6
- Inorganic Ion Transport and Metabolism: 9, 14
- Valine, leucine and isoleucine biosynthesis: 9, 9
- Lysine biosynthesis: 9, 9
- Amino sugar and nucleotide sugar metabolism: 9, 12
- Vitamin B6 metabolism: 8, 7
- Peptidoglycan biosynthesis: 7, 4
- Starch and sucrose metabolism: 7, 12
- One carbon pool by folate: 7, 7
- Nitrogen metabolism: 7, 9
- Glutathione metabolism: 6, 11
- Streptomycin biosynthesis: 6, 12
- Propanoate metabolism: 6, 7
- Fatty Acid Degradation: 6, 35
- Cofactor and Prosthetic Group Biosynthesis: 5, 6
- Benzoate degradation: 5, 9
- beta-Alanine metabolism: 5, 40
- Thiamine metabolism: 5, 4
- Glycerolipid metabolism: 4, 27
- Fructose and mannose metabolism: 4, 11
- Sulfur metabolism: 4, 3
- Synthesis and degradation of ketone bodies: 4, 10
- Butanoate metabolism: 4, 24
- Tryptophan metabolism: 4, 3
- Carotenoid biosynthesis: 3, 1
- Tyrosine metabolism: 3, 4
- Taurine and hypotaurine metabolism: 3, 3
- D-Glutamine and D-glutamate metabolism: 3, 4
- Naphthalene degradation: 3, 3
- Biotin metabolism: 3, 5
- Alternate Carbon Metabolism: 3, 3
- Cysteine Metabolism: 2, 5
- glycerol-3-phosphate to cytochrome bo oxidase electron transfer: 2, 1
- Transport, Vacuolar: 2, 1
- Inositol phosphate metabolism: 2, 2
- Methane metabolism: 2, 3
- Carbon fixation in photosynthetic organisms: 2, 2
- Galactose metabolism: 2, 10
- Lysine degradation: 2, 15
- Citric Acid Cycle: 2, 4
- adenosylcobalamin biosynthesis II (aerobic): 2, 3
- D-Alanine metabolism: 2, 1
- Transport, extracellular: 2, 2
- aerobic respiration I (cytochrome c): 2, 6
- long-chain fatty acid activation: 2, 18
- Valine, leucine, and isoleucine metabolism: 2, 5
- superpathway of chorismate metabolism: 2, 0
- Lipid A-core biosynthesis (E. coli K-12): 2, 0
- superpathway of (Kdo)2-lipid A biosynthesis: 1, 2
- (aminomethyl)phosphonate degradation: 1, 1
- Polycyclic aromatic hydrocarbon degradation: 1, 3
- Purine and Pyrimidine Biosynthesis: 1, 1
- Cyanoamino acid metabolism: 1, 2
- Vitamin B12 metabolism: 1, 1
- Phosphonate and phosphinate metabolism: 1, 1
- superpathway of phospholipid biosynthesis I (bacteria): 1, 2
- Peptidoglycan Metabolism: 1, 1
- Pentose and glucuronate interconversions: 1, 1
- 1,3-propanediol biosynthesis (engineered): 1, 1
- superoxide radicals degradation: 1, 4
- choline-O-sulfate degradation: 1, 3
- Dioxin degradation: 1, 3
- Oxidoreduction of electron transfer metabolites: 1, 15
- rubber biosynthesis: 1, 1
- Lipids: 1, 1
- ATP biosynthesis: 1, 8
- superpathway of methylglyoxal degradation: 1, 1
- acetoin degradation: 1, 6
- pyruvate fermentation to hexanol (engineered): 1, 1
- pyruvate to cytochrome bo oxidase electron transfer: 1, 2
- Central Metabolism: 1, 2
- Carbon fixation pathways in prokaryotes: 1, 4
- superpathway of cytosolic glycolysis (plants), pyruvate dehydrogenase and TCA cycle: 1, 3
- Carbohydrates and related molecules: 1, 2
- trehalose biosynthesis I: 1, 1
- Nucleotide Metabolism: 1, 1
- arsenic detoxification (mammals): 1, 1
- Aminobenzoate degradation: 1, 4
- superpathway of histidine, purine, and pyrimidine biosynthesis: 1, 1
- Transport, Outer Membrane Porin: 1, 4
- Respiration: 1, 1
- pentose phosphate pathway (oxidative branch) I: 1, 1
- Fatty acid activation: 1, 18
- L-lysine biosynthesis I: 1, 0
- Fatty acid synthesis: 1, 0
- Threonine and Lysine Metabolism: 1, 0
- Teichoic acid biosynthesis: 1, 0

Biomass reaction GramNegativeBiomass auto biomass: 35.5403 H2O + 40.1102 ATP + 0.00309647 NAD + 0.00309647 NADP + 0.00309647 CoA + 0.00309647 FAD + 0.00309647 Pyridoxal phosphate + 0.00309647 S-Adenosyl-L-methionine + 0.219088 L-Glutamate + 0.00309647 Heme + 0.00309647 Mn2+ + 0.50987 Glycine + 0.00309647 Zn2+ + 0.427934 L-Alanine + 0.135407 GTP + 0.285438 L-Lysine + 0.200831 L-Aspartate + 0.00309647 GSH + 0.00309647 Sulfate + 0.246697 L-Arginine + 0.0841036 CTP + 0.219088 L-Glutamine + 0.179456 L-Serine + 0.00309647 TPP + 0.00309647 Cu2+ + 0.127801 L-Methionine + 0.0908319 UTP + 0.00309647 Ca2+ + 0.0472019 L-Tryptophan + 0.154519 L-Phenylalanine + 0.120677 L-Tyrosine + 0.0761465 L-Cysteine + 0.00309647 Tetrahydrofolate + 0.00309647 Cl- + 0.375389 L-Leucine + 0.0118537 dATP + 0.00309647 Putrescine + 0.0792636 L-Histidine + 0.184355 L-Proline + 0.200831 L-Asparagine + 0.00309647 Co2+ + 0.352233 L-Valine + 0.211073 L-Threonine + 0.00309647 Calomide + 0.00309647 10-Formyltetrahydrofolate + 0.00309647 K+ + 0.00309647 Riboflavin + 0.0201833 dGTP + 0.00309647 Mg + 0.00309647 Spermidine + 0.241799 L-Isoleucine + 0.00309647 5-Methyltetrahydrofolate + 0.0201833 dCTP + 0.0118537 TTP + 0.00309647 Siroheme + 0.0250106 Bactoprenyl diphosphate + 0.00309647 Fe2+ + 0.00309647 fe3 + 0.00309647 ACP + 0.00309647 2-Demethylmenaquinone 8 + 0.0250106 core oligosaccharide lipid A + 0.00309647 Menaquinone 8 + 0.010648 phosphatidylethanolamine dioctadecanoyl + 0.010648 Phosphatidylglycerol dioctadecanoyl + 0.00309647 Ubiquinone-8 + 0.0250106 Peptidoglycan polymer (n subunits) + 0.010648 Diisoheptadecanoylphosphatidylethanolamine + 0.010648 Dianteisoheptadecanoylphosphatidylethanolamine + 0.010648 Diisoheptadecanoylphosphatidylglycerol + 0.010648 Dianteisoheptadecanoylphosphatidylglycerol + 0.010648 Stearoylcardiolipin (B. subtilis) + 0.010648 Isoheptadecanoylcardiolipin (B. subtilis) + 0.010648 Anteisoheptadecanoylcardiolipin (B. subtilis) + Protein biosynthesis + DNA replication + RNA transcription => 40 ADP + 39.9969 Phosphate + 0.484592 PPi + 40 H+ + 0.00309647 Dimethylbenzimidazole + 0.00309647 Cobinamide + Biomass + 0.00309647 apo-ACP + 0.0250106 Peptidoglycan polymer (n-1 subunits)